2702.423 (emmamglass/bacterialvaginosis_interactions): Nicotinate and nicotinamide metabolism
Organism: Gardnerella vaginalis
13 reactions and 14 genes.
The model file names no subsystems; reactions are grouped by the subsystem or pathway that their identifiers have in BiGG, VMH, KEGG or MetaCyc, so a group may be only a fragment of its pathway.
Gene identifiers with a prefix, such as poc:NCTC13071_01717, appear to be sequence matches in KEGG and can belong to other species.

1. NAD diphosphatase (rxn38181_c), EC 3.6.1.22, 3.6.1.9
   NAD + H2O -> Nicotinamide ribonucleotide + AMP + 2 H+  (cytosol)
   Genes: poc:NCTC13071_01717

2. Atp:Nicotinamide-Nucleotide Adenylyltransferase, Nucleus (rxn35311_c), EC 2.7.7.1, 2.7.7.18
   ATP + Nicotinamide ribonucleotide <-> NAD + PPi  (cytosol)
   Genes: mul:MUL_3692 or gvg:HMPREF0421_20862

3. Nicotinamide-D-ribonucleotide amidohydrolase (rxn01669_c), EC 3.5.1.42
   H2O + Nicotinamide ribonucleotide <-> NH3 + Nicotinate ribonucleotide  (cytosol)
   Genes: gvg:HMPREF0421_20869

4. Deamino-NAD+ nucleotidohydrolase (rxn02154_c), EC 3.6.1.22, 3.6.1.9
   H2O + Deamido-NAD <-> AMP + 2 H+ + Nicotinate ribonucleotide  (cytosol)
   Genes: poc:NCTC13071_01717

5. Atp:Nicotinamide-Nucleotide Adenylyltransferase, Nucleus (rxn35310_c), EC 2.7.7.1, 2.7.7.18
   ATP + Nicotinate ribonucleotide -> PPi + Deamido-NAD  (cytosol)
   Genes: mul:MUL_3692 or gvg:HMPREF0421_20862

6. Nad(+) Synthase (Glutamine-Hydrolysing) (rxn33083_c), EC 6.3.5.1
   H2O + ATP + L-Glutamine + Deamido-NAD -> NAD + PPi + AMP + L-Glutamate + 2 H+  (cytosol)
   Genes: gvg:HMPREF0421_20632

7. Nicotinate Phosphoribosyltransferase (rxn31946_c), EC 2.4.2.11
   PPi + Nicotinate ribonucleotide <-> Niacin + PRPP  (cytosol)
   Genes: aaxa:NCTC10138_01451 or gvg:HMPREF0421_21136

8. Nicotinamidase (rxn38280_c), EC 3.5.1.19, 3.5.1.4
   H2O + Nicotinamide <-> NH3 + Niacin  (cytosol)
   Genes: tep:TepRe1_1603

9. Nicotinate D-ribonucleotide phosphohydrolase (rxn02400_c), EC 3.1.3.5
   H2O + Nicotinate ribonucleotide -> Nicotinate D-ribonucleoside + Phosphate  (cytosol)
   Genes: bih:BIP78_1623

10. Nicotinamide ribonucleotide phosphohydrolase (rxn30860_c), EC 3.1.3.5
   H2O + Nicotinamide ribonucleotide <-> Phosphate + N-Ribosylnicotinamide  (cytosol)
   Genes: bih:BIP78_1623

11. N-ribosylnicotinamide ribohydrolase (rxn15165_c), EC 3.2.2.-, 3.2.2.1
   N-Ribosylnicotinamide + H2O -> Nicotinamide + beta-D-Ribofuranose + H+  (cytosol)
   Genes: gvg:HMPREF0421_20900 or gvh:HMPREF9231_1032 or gvg:HMPREF0421_21146

12. 2,6-dihydroxypseudooxynicotinehydrolase (rxn07346_c), EC 3.7.1.-, 3.7.1.19
   2,6-Dihydroxypseudooxynicotine + H2O <-> 4-Methylaminobutyrate + 2,6-Dihydroxypyridine + H+  (cytosol)
   Genes: nca:Noca_0613

13. Rxnbwi-19.X (rxn38696_c), EC 2.7.1.23
   ATP + NAD <-> NADP + ADP + H+  (cytosol)
   Genes: gvg:HMPREF0421_20594

Genes: poc:NCTC13071_01717, mul:MUL_3692, gvg:HMPREF0421_20862, gvg:HMPREF0421_20900, gvh:HMPREF9231_1032, gvg:HMPREF0421_21146, aaxa:NCTC10138_01451, gvg:HMPREF0421_21136, nca:Noca_0613, gvg:HMPREF0421_20869, bih:BIP78_1623, tep:TepRe1_1603, gvg:HMPREF0421_20632, gvg:HMPREF0421_20594